Exopolysaccharide biosynthesis - Caldicellulosiruptor acetigenus I77R1B
KEGG pathway cki00543
Organism: Caldicellulosiruptor acetigenus I77R1B (Prokaryotes > Bacteria > other Bacillota > Caldicellulosiruptor)
Derived from the reference map by orthology, which does not show that the pathway is active here.
Class: Metabolism > Glycan biosynthesis and metabolism

Genes:
- Calkr_2278: glycosyl transferase group 1 [K13684; EC 2.4.-.-]
- Calkr_1635: glycosyl transferase group 1 [K20999]
- Calkr_2255: serine O-acetyltransferase [K00640; EC 2.3.1.30]
